Butanoate metabolism - Methylomonas sp. EFPC1
KEGG pathway meep00650
Organism: Methylomonas sp. EFPC1 (Prokaryotes > Bacteria > other Gammaproteobacteria > Methylomonas)
Derived from the reference map by orthology, which does not show that the pathway is active here.
Only part of this genome's gene assignments is listed here.
Class: Metabolism > Carbohydrate metabolism

[Reactions]
* Succinate <=> Fumarate. Quinone + Succinate <=> Hydroquinone + Fumarate (R02164, EC 1.3.5.1). Catalysed by succinate dehydrogenase cytochrome b subunit: sdhC (JWZ98_07730); succinate dehydrogenase membrane anchor subunit: sdhD (JWZ98_07735).
* Pyruvate => (S)-2-Acetolactate. (S)-2-Acetolactate + CO2 <=> 2 Pyruvate (R00226, EC 2.2.1.6). Catalysed by acetolactate synthase I/III small subunit: ilvN (JWZ98_05425).
* Pyruvate => Acetyl-CoA. 2 Reduced ferredoxin + Acetyl-CoA + CO2 + 2 H+ <=> 2 Oxidized ferredoxin + Pyruvate + CoA (R01196, EC 1.2.7.1). Catalysed by pyruvate-ferredoxin/flavodoxin oxidoreductase: nifJ (JWZ98_14900).
* Crotonoyl-CoA => Butanoyl-CoA. Butanoyl-CoA + NAD+ <=> Crotonoyl-CoA + NADH + H+ (R01171, EC 1.3.1.44). Catalysed by enoyl-[acyl-carrier protein] reductase / trans-2-enoyl-CoA reductase (NAD+): JWZ98_05600.
